Polyprenyl Metabolism in an organism or community that the file does not name
Subsystem of SRR9206082.asm1 (Gibbons-Lab/2021_microbiome_course_data), a genome-scale metabolic model of an organism or community that the file does not name. It holds 8 reactions and 4 genes.
The model file names no subsystems; reactions are grouped by the subsystem or pathway that their identifiers have in BiGG, VMH, KEGG or MetaCyc, so a group may be only a fragment of its pathway.

1. HMEDS
   2-C-methyl-D-erythritol 2,4-cyclodiphosphate + 2 Reduced ferredoxin => 2 Oxidized ferredoxin + H2O + Hmbpp c  (cytosol)
   Genes: k141_378_74

2. HMEDR
   2 H+ + Hmbpp c + NADH => H2O + Isopentenyl diphosphate + NAD+  (cytosol)
   Genes: k141_203_40

3. DCPDPS
   Farnesyl diphosphate + 7 Isopentenyl diphosphate => (E,E,E,E,E,E,E,Z,Z) Decaprenyl diphosphate + 7 Diphosphate  (cytosol)

4. UDPDPS2
   (E,E,E,E,E,E,E,Z,Z) Decaprenyl diphosphate + Isopentenyl diphosphate + H+ => Diphosphate + Undecaprenyl diphosphate  (cytosol)
   Genes: k141_747_20

5. Decaprenyl synthase, EC 2.5.1.91
   Farnesyl diphosphate + 7 Isopentenyl diphosphate => All trans Decaprenyl diphosphate + 7 Diphosphate  (cytosol)
   Genes: k141_487_6 or k141_747_20

6. Undecaprenyl-diphosphate synthase
   All trans Decaprenyl diphosphate + Isopentenyl diphosphate + H+ => Diphosphate + Undecaprenyl diphosphate  (cytosol)
   Genes: k141_747_20

7. IPDPUDCT
   Geranylgeranyl diphosphate + 7 Isopentenyl diphosphate + H+ => 7 Diphosphate + Undecaprenyl diphosphate  (cytosol)
   Genes: k141_747_20

8. 2C-methyl-D-erythritol 2,4 cyclodiphosphate dehydratase
   2-C-methyl-D-erythritol 2,4-cyclodiphosphate + H+ => 1-hydroxy-2-methyl-2-(E)-butenyl 4-diphosphate + H2O  (cytosol)
   Genes: k141_378_74